ATLASmodel_new (apachecolab/GEM-Generation-Pipeline): Reactions with no subsystem (part 99 of 453)
Organism: an organism or community that the file does not name
133845 reactions.

21492. R15523
   NADH|DPNH|Reducednicotinamide adenine dinucleotide| + Oxygen + H+ + 5-Hydroxymethyl-2-furaldehyde <=> H2O + NAD+|NAD|Nicotinamideadenine dinucleotide|DPN|Diphosphopyridinenucleotide|Nadide| + 5-(Dihydroxymethyl)furan-2-carbaldehyde

21493. R13378
   NADPH + Oxygen + H+ + 5-Hydroxymethyl-2-furaldehyde <=> H2O + NADP+|NADP|Nicotinamideadenine dinucleotide phosphate|beta-Nicotinamideadenine dinucleotide phosphate|TPN|Triphosphopyridinenucleotide| + 5-(Dihydroxymethyl)furan-2-carbaldehyde

21494. R132890
   5-(Dihydroxymethyl)furan-2-carbaldehyde <=> H2O + Furan-2,5-dicarbaldehyde

21495. R10348
   Hydrogen peroxide|H2O2|Oxydol| + 5-Hydroxymethyl-2-furaldehyde <=> 2 H2O + Furan-2,5-dicarbaldehyde

21496. R6609
   NADPH + H+ + 1-Dehydroprogesterone <=> NADP+|NADP|Nicotinamideadenine dinucleotide phosphate|beta-Nicotinamideadenine dinucleotide phosphate|TPN|Triphosphopyridinenucleotide| + Progesterone

21497. R6610
   NADPH + H+ + 16-Dehydroprogesterone <=> NADP+|NADP|Nicotinamideadenine dinucleotide phosphate|beta-Nicotinamideadenine dinucleotide phosphate|TPN|Triphosphopyridinenucleotide| + Progesterone

21498. R9617
   Oxygen + Progesterone <=> Hydrogen peroxide|H2O2|Oxydol| + Pregna-4,9(11)-diene-3,20-dione

21499. R9509
   Oxygen + Tetracosanoyl-CoA <=> Hydrogen peroxide|H2O2|Oxydol| + Tetracosenoyl-CoA

21500. R21477
   NADH|DPNH|Reducednicotinamide adenine dinucleotide| + Oxygen + H+ + Tetracosanoyl-CoA <=> 2 H2O + NAD+|NAD|Nicotinamideadenine dinucleotide|DPN|Diphosphopyridinenucleotide|Nadide| + Tetracosenoyl-CoA

21501. R117781
   Acetyl-CoA|Acetylcoenzyme A| + (15Z)-Tetracosenoic acid <=> Acetate + Tetracosenoyl-CoA

21502. R117913
   Succinyl-CoA + (15Z)-Tetracosenoic acid <=> Succinate + Tetracosenoyl-CoA

21503. R118044
   Carboxylate + Tetracosenoyl-CoA <=> Acyl-CoA|Acylcoenzyme A| + (15Z)-Tetracosenoic acid

21504. R27981
   CoA|CoenzymeA|CoA-SH| + Steryl ester <=> Acyl-CoA|Acylcoenzyme A| + Sterol

21505. R19190
   2 NADPH + Oxygen + H+ + Steryl ester <=> H2O + 2 NADP+|NADP|Nicotinamideadenine dinucleotide phosphate|beta-Nicotinamideadenine dinucleotide phosphate|TPN|Triphosphopyridinenucleotide| + Carboxylate + Sterol

21506. R20257
   Oxygen + 2 H+ + 5alpha-Gonane <=> H2O + Sterol

21507. R28582
   Glutathione + Steryl ester <=> Sterol + S-Acylglutathione

21508. R28565
   Glutathione + Phosphatidylglycerol <=> S-Acylglutathione + 1-Acyl-sn-glycero-3-phosphoglycerol

21509. R19074
   2 NADPH + Oxygen + H+ + Phosphatidylglycerol <=> H2O + 2 NADP+|NADP|Nicotinamideadenine dinucleotide phosphate|beta-Nicotinamideadenine dinucleotide phosphate|TPN|Triphosphopyridinenucleotide| + Carboxylate + 1-Acyl-sn-glycero-3-phosphoglycerol

21510. R28826
   sn-Glycerol 3-phosphate + 1-Acyl-sn-glycero-3-phosphoglycerol <=> 1-Acyl-sn-glycerol 3-phosphate + Glycerophosphoglycerol

21511. R28827
   sn-Glycerol 3-phosphate + 1-Acyl-sn-glycero-3-phosphoglycerol <=> Glycerophosphoglycerol + 2-Acyl-sn-glycerol 3-phosphate

21512. R28973
   Glycerone phosphate + 1-Acyl-sn-glycero-3-phosphoglycerol <=> Glycerophosphoglycerol + Acylglycerone phosphate

21513. R29097
   Choline + 1-Acyl-sn-glycero-3-phosphoglycerol <=> Acylcholine + Glycerophosphoglycerol

21514. R29102
   Choline + Coniferyl ester <=> Coniferyl alcohol + Acylcholine

21515. R29113
   Choline + 1-Radyl-2-acyl-sn-glycero-3-phosphocholine <=> Acylcholine + 1-Organyl-2-lyso-sn-glycero-3-phosphocholine

21516. R29115
   Choline + Phosphatidylcholine <=> Acylcholine + 1-Acyl-sn-glycero-3-phosphocholine

21517. R29116
   Choline + Phosphatidylcholine <=> Acylcholine + 2-Acyl-sn-glycero-3-phosphocholine

21518. R29120
   Choline + CDP-diacylglycerol <=> Acylcholine + CDP-acylglycerol

21519. R29121
   Choline + Phosphatidylglycerol <=> Acylcholine + 1-Acyl-sn-glycero-3-phosphoglycerol

21520. R28843
   sn-Glycerol 3-phosphate + Phosphatidylglycerol <=> 1-Acyl-sn-glycerol 3-phosphate + 1-Acyl-sn-glycero-3-phosphoglycerol

21521. R28844
   sn-Glycerol 3-phosphate + Phosphatidylglycerol <=> 2-Acyl-sn-glycerol 3-phosphate + 1-Acyl-sn-glycero-3-phosphoglycerol

21522. R28983
   Glycerone phosphate + Phosphatidylglycerol <=> Acylglycerone phosphate + 1-Acyl-sn-glycero-3-phosphoglycerol

21523. R29289
   Glycerol + 1-Acyl-sn-glycero-3-phosphoglycerol <=> 2-Acylglycerol + Glycerophosphoglycerol

21524. R29291
   Glycerol + Coniferyl ester <=> Coniferyl alcohol + 2-Acylglycerol

21525. R29297
   Glycerol + 1-Radyl-2-acyl-sn-glycero-3-phosphocholine <=> 2-Acylglycerol + 1-Organyl-2-lyso-sn-glycero-3-phosphocholine

21526. R29300
   Glycerol + Phosphatidylcholine <=> 2-Acylglycerol + 1-Acyl-sn-glycero-3-phosphocholine

21527. R29301
   Glycerol + Phosphatidylcholine <=> 2-Acylglycerol + 2-Acyl-sn-glycero-3-phosphocholine

21528. R29304
   Glycerol + Diacylglycerol <=> 1-Acylglycerol + 2-Acylglycerol

21529. R29207
   Choline + 1,3-Diacylglycerol <=> Acylcholine + 1-Acylglycerol

21530. R29122
   Choline + Phosphatidylethanolamine <=> Acylcholine + 1-Acyl-sn-glycero-3-phosphoethanolamine

21531. R29123
   Choline + Phosphatidylethanolamine <=> Acylcholine + 2-Acyl-sn-glycero-3-phosphoethanolamine

21532. R29124
   Choline + Phosphatidate <=> 1-Acyl-sn-glycerol 3-phosphate + Acylcholine

21533. R29125
   Choline + Phosphatidate <=> Acylcholine + 2-Acyl-sn-glycerol 3-phosphate

21534. R29126
   Choline + Triacylglycerol <=> Acylcholine + 1,3-Diacylglycerol

21535. R29127
   Choline + Triacylglycerol <=> Diacylglycerol + Acylcholine

21536. R29130
   Choline + Phospholipid <=> Acylcholine + Lysophospholipid

21537. R29132
   Choline + Plasmenylcholine <=> Acylcholine + 1-(1-Alkenyl)-sn-glycero-3-phosphocholine

21538. R29135
   Choline + 1-Phosphatidyl-D-myo-inositol <=> Acylcholine + 1-Acylglycerophosphoinositol

21539. R29140
   Choline + Acyldolichol <=> Dolichol + Acylcholine

21540. R29142
   Choline + Steryl ester <=> Sterol + Acylcholine

21541. R29144
   Choline + Retinyl ester <=> Retinol + Acylcholine

21542. R29145
   Choline + O-Acyltropine <=> Tropine + Acylcholine

21543. R29148
   Choline + Acyl phosphate <=> Orthophosphate + Acylcholine

21544. R29149
   Choline + CDP-acylglycerol <=> CDP-glycerol + Acylcholine

21545. R29150
   Choline + O-Acylcarnitine <=> L-Carnitine + Acylcholine

21546. R29151
   Choline + Ester <=> Alcohol + Acylcholine

21547. R29152
   Choline + Long-chain ester <=> Primary alcohol + Acylcholine

21548. R29153
   Choline + Cholesterol ester <=> Cholesterol + Acylcholine

21549. R29157
   Choline + Phosphatidylserine <=> Acylcholine + 2-Acyl-sn-glycero-3-phosphoserine

21550. R29161
   Choline + Linoleoylphosphatidylcholine <=> Acylcholine + 1-Linoleoylglycerophosphocholine

21551. R29162
   Choline + Nucleoside 5'-phosphoacylate <=> 5'-Phosphomononucleotide + Acylcholine

21552. R29163
   Choline + Palmitoylphosphatidylcholine <=> Acylcholine + 1-Palmitoylglycerophosphocholine

21553. R29166
   Choline + 5'-Acylphosphoinosine <=> IMP + Acylcholine

21554. R21679
   H2O + Thioredoxin disulfide|Oxidizedthioredoxin|Thioredoxinsulfide| + 2'-Deoxyinosine 5'-phosphate <=> IMP

21555. R21695
   IMP + Thioredoxin <=> H2O + Thioredoxin disulfide|Oxidizedthioredoxin|Thioredoxinsulfide| + 2'-Deoxyinosine 5'-phosphate

21556. R21652
   H2O + Thioredoxin disulfide|Oxidizedthioredoxin|Thioredoxinsulfide| + dUDP <=> UDP

21557. R21655
   H2O + Deoxyguanosine + Thioredoxin disulfide|Oxidizedthioredoxin|Thioredoxinsulfide| <=> Guanosine

21558. R14130
   NADPH + Oxygen + H+ + Deoxyguanosine <=> H2O + NADP+|NADP|Nicotinamideadenine dinucleotide phosphate|beta-Nicotinamideadenine dinucleotide phosphate|TPN|Triphosphopyridinenucleotide| + Guanosine

21559. R16502
   NADH|DPNH|Reducednicotinamide adenine dinucleotide| + Oxygen + H+ + Deoxyguanosine <=> H2O + NAD+|NAD|Nicotinamideadenine dinucleotide|DPN|Diphosphopyridinenucleotide|Nadide| + Guanosine

21560. R15524
   NADH|DPNH|Reducednicotinamide adenine dinucleotide| + Oxygen + H+ + 5-Hydroxymethyl-2-furaldehyde <=> H2O + NAD+|NAD|Nicotinamideadenine dinucleotide|DPN|Diphosphopyridinenucleotide|Nadide| + 5-Hydroxymethyl-2-furoate

21561. R13379
   NADPH + Oxygen + H+ + 5-Hydroxymethyl-2-furaldehyde <=> H2O + NADP+|NADP|Nicotinamideadenine dinucleotide phosphate|beta-Nicotinamideadenine dinucleotide phosphate|TPN|Triphosphopyridinenucleotide| + 5-Hydroxymethyl-2-furoate

21562. R131809
   5-Hydroxymethyl-2-furoate <=> CO2 + Furfuryl alcohol

21563. R6615
   NADPH + H+ + 9-cis,11-trans-Octadecadienoate <=> NADP+|NADP|Nicotinamideadenine dinucleotide phosphate|beta-Nicotinamideadenine dinucleotide phosphate|TPN|Triphosphopyridinenucleotide| + (9Z)-Octadecenoic acid

21564. R6621
   NADP+|NADP|Nicotinamideadenine dinucleotide phosphate|beta-Nicotinamideadenine dinucleotide phosphate|TPN|Triphosphopyridinenucleotide| + Acyl-[acyl-carrier protein] <=> NADPH + H+ + trans-2,3-Dehydroacyl-[acyl-carrier protein]

21565. R6824
   FAD + Acyl-[acyl-carrier protein] <=> trans-2,3-Dehydroacyl-[acyl-carrier protein] + FADH2

21566. R21510
   NADH|DPNH|Reducednicotinamide adenine dinucleotide| + Oxygen + H+ + Acyl-[acyl-carrier protein] <=> 2 H2O + NAD+|NAD|Nicotinamideadenine dinucleotide|DPN|Diphosphopyridinenucleotide|Nadide| + trans-2,3-Dehydroacyl-[acyl-carrier protein]

21567. R15525
   NADH|DPNH|Reducednicotinamide adenine dinucleotide| + Oxygen + H+ + HBA <=> H2O + NAD+|NAD|Nicotinamideadenine dinucleotide|DPN|Diphosphopyridinenucleotide|Nadide| + (-)-erythro-(2R,3R)-Dihydroxybutylamide

21568. R15526
   NADH|DPNH|Reducednicotinamide adenine dinucleotide| + Oxygen + H+ + 5-Methyl-2-furaldehyde <=> H2O + NAD+|NAD|Nicotinamideadenine dinucleotide|DPN|Diphosphopyridinenucleotide|Nadide| + 5-Hydroxymethyl-2-furaldehyde

21569. R15527
   NADH|DPNH|Reducednicotinamide adenine dinucleotide| + Oxygen + H+ + 17beta-Estradiol 17-(beta-D-glucuronide) <=> H2O + NAD+|NAD|Nicotinamideadenine dinucleotide|DPN|Diphosphopyridinenucleotide|Nadide| + 16alpha,17beta-Estriol 17-(beta-D-glucuronide)

21570. R15530
   NADH|DPNH|Reducednicotinamide adenine dinucleotide| + Oxygen + H+ + 7-Hydroxyflavone <=> H2O + NAD+|NAD|Nicotinamideadenine dinucleotide|DPN|Diphosphopyridinenucleotide|Nadide| + Chrysin

21571. R15531
   NADH|DPNH|Reducednicotinamide adenine dinucleotide| + Oxygen + H+ + 7-Hydroxyflavone <=> H2O + NAD+|NAD|Nicotinamideadenine dinucleotide|DPN|Diphosphopyridinenucleotide|Nadide| + 7,4'-Dihydroxyflavone

21572. R15532
   NADH|DPNH|Reducednicotinamide adenine dinucleotide| + Oxygen + H+ + Fluorobenzene <=> H2O + NAD+|NAD|Nicotinamideadenine dinucleotide|DPN|Diphosphopyridinenucleotide|Nadide| + 4-Fluorophenol

21573. R13387
   NADPH + Oxygen + H+ + Fluorobenzene <=> H2O + NADP+|NADP|Nicotinamideadenine dinucleotide phosphate|beta-Nicotinamideadenine dinucleotide phosphate|TPN|Triphosphopyridinenucleotide| + 4-Fluorophenol

21574. R17151
   NADPH + Oxygen + H+ + 4-Fluorobenzoate <=> H2O + NADP+|NADP|Nicotinamideadenine dinucleotide phosphate|beta-Nicotinamideadenine dinucleotide phosphate|TPN|Triphosphopyridinenucleotide| + CO2 + 4-Fluorophenol

21575. R17267
   NADH|DPNH|Reducednicotinamide adenine dinucleotide| + Oxygen + H+ + 4-Fluorobenzoate <=> H2O + NAD+|NAD|Nicotinamideadenine dinucleotide|DPN|Diphosphopyridinenucleotide|Nadide| + CO2 + 4-Fluorophenol

21576. R18121
   2 NADPH + Oxygen + H+ + 4-Fluoroaniline <=> H2O + 2 NADP+|NADP|Nicotinamideadenine dinucleotide phosphate|beta-Nicotinamideadenine dinucleotide phosphate|TPN|Triphosphopyridinenucleotide| + Ammonia + 4-Fluorophenol

21577. R19223
   2 NADPH + Oxygen + H+ + 4-Fluorobenzoate <=> H2O + 2 NADP+|NADP|Nicotinamideadenine dinucleotide phosphate|beta-Nicotinamideadenine dinucleotide phosphate|TPN|Triphosphopyridinenucleotide| + Formate + 4-Fluorophenol

21578. R19277
   2 NADPH + Oxygen + H+ + 4-Fluorobenzoyl-CoA <=> H2O + 2 NADP+|NADP|Nicotinamideadenine dinucleotide phosphate|beta-Nicotinamideadenine dinucleotide phosphate|TPN|Triphosphopyridinenucleotide| + Formyl-CoA + 4-Fluorophenol

21579. R130484
   H2O + 4-Fluoroaniline <=> Ammonia + 4-Fluorophenol

21580. R131143
   H2O + 4-Fluorophenol <=> Hydroquinone + Fluoride

21581. R19367
   2 NADPH + Oxygen + H+ + 4-Hydroxyphenylglyoxylate <=> H2O + 2 NADP+|NADP|Nicotinamideadenine dinucleotide phosphate|beta-Nicotinamideadenine dinucleotide phosphate|TPN|Triphosphopyridinenucleotide| + Glyoxylate + Hydroquinone

21582. R10102
   Glyoxylate + FADH2 + 2-Phenylacetamide <=> H2O + FAD + Phenylacetylglycine

21583. R12778
   NADPH + Oxygen + H+ + Phenylacetylglycine <=> H2O + NADP+|NADP|Nicotinamideadenine dinucleotide phosphate|beta-Nicotinamideadenine dinucleotide phosphate|TPN|Triphosphopyridinenucleotide| + p-Hydroxyphenylacetylglycine

21584. R130161
   H2O + p-Hydroxyphenylacetylglycine <=> Glycine + 4-Hydroxyphenylacetate

21585. R9890
   Glycine + Acetaldehyde + FADH2 <=> H2O + FAD + N-Ethylglycine

21586. R9931
   Acetaldehyde + FADH2 + N-Ethylglycine <=> H2O + FAD + N,N-Diethylglycine

21587. R130275
   H2O + N-(2,6-Dimethylphenyl)-4-[[(diethylamino)acetyl]amino]benzamide <=> LY201116 + N,N-Diethylglycine

21588. R133959
   ATP + 2,6-Dimethylaniline + N,N-Diethylglycine <=> Diphosphate + AMP + Lidocaine

21589. R134414
   ATP + 2,6-Dimethylaniline + N,N-Diethylglycine <=> ADP + Orthophosphate + Lidocaine

21590. R133960
   ATP + LY201116 + N,N-Diethylglycine <=> Diphosphate + AMP + N-(2,6-Dimethylphenyl)-4-[[(diethylamino)acetyl]amino]benzamide

21591. R7457
   H2O + NADP+|NADP|Nicotinamideadenine dinucleotide phosphate|beta-Nicotinamideadenine dinucleotide phosphate|TPN|Triphosphopyridinenucleotide| + N-(2,6-Dimethylphenyl)-4-[[(diethylamino)acetyl]amino]benzamide <=> NADPH + H+ + Acetaldehyde + MEGA

21592. R7401
   H2O + NADP+|NADP|Nicotinamideadenine dinucleotide phosphate|beta-Nicotinamideadenine dinucleotide phosphate|TPN|Triphosphopyridinenucleotide| + Deisopropylatrazine <=> NADPH + H+ + Acetaldehyde + Deisopropyldeethylatrazine

21593. R9820
   Acetaldehyde + FADH2 + Deisopropyldeethylatrazine <=> H2O + FAD + Deisopropylatrazine

21594. R7460
   H2O + NADP+|NADP|Nicotinamideadenine dinucleotide phosphate|beta-Nicotinamideadenine dinucleotide phosphate|TPN|Triphosphopyridinenucleotide| + Simazine <=> NADPH + H+ + Acetaldehyde + Deisopropylatrazine

21595. R9882
   Acetaldehyde + FADH2 + Deisopropylatrazine <=> H2O + FAD + Simazine

21596. R7569
   H2O + NADP+|NADP|Nicotinamideadenine dinucleotide phosphate|beta-Nicotinamideadenine dinucleotide phosphate|TPN|Triphosphopyridinenucleotide| + Trietazine <=> NADPH + H+ + Acetaldehyde + Simazine

21597. R7402
   H2O + NADP+|NADP|Nicotinamideadenine dinucleotide phosphate|beta-Nicotinamideadenine dinucleotide phosphate|TPN|Triphosphopyridinenucleotide| + Deisopropylhydroxyatrazine <=> NADPH + H+ + Acetaldehyde + Ammeline

21598. R9821
   Acetaldehyde + FADH2 + Ammeline <=> H2O + FAD + Deisopropylhydroxyatrazine

21599. R19679
   2 NADPH + Oxygen + H+ + Deisopropylatrazine <=> H2O + 2 NADP+|NADP|Nicotinamideadenine dinucleotide phosphate|beta-Nicotinamideadenine dinucleotide phosphate|TPN|Triphosphopyridinenucleotide| + Cl- + Deisopropylhydroxyatrazine

21600. R19680
   2 NADPH + Oxygen + H+ + Deisopropylhydroxyatrazine <=> H2O + 2 NADP+|NADP|Nicotinamideadenine dinucleotide phosphate|beta-Nicotinamideadenine dinucleotide phosphate|TPN|Triphosphopyridinenucleotide| + Ammonia + N-Ethylammelide

21601. R7403
   H2O + NADP+|NADP|Nicotinamideadenine dinucleotide phosphate|beta-Nicotinamideadenine dinucleotide phosphate|TPN|Triphosphopyridinenucleotide| + N-Ethylammelide <=> NADPH + H+ + Acetaldehyde + Ammelide

21602. R9822
   Acetaldehyde + FADH2 + Ammelide <=> H2O + FAD + N-Ethylammelide

21603. R24058
   S-Adenosyl-L-methionine|S-Adenosylmethionine|AdoMet|SAM| + N-Ethylammelide <=> S-Adenosyl-L-homocysteine|S-Adenosylhomocysteine| + H+ + N-Isopropylammelide

21604. R23448
   S-Adenosyl-L-methionine|S-Adenosylmethionine|AdoMet|SAM| + beta-Alanine <=> S-Adenosyl-L-homocysteine|S-Adenosylhomocysteine| + H+ + (R)-3-Amino-2-methylpropanoate

21605. R24181
   S-Adenosyl-L-methionine|S-Adenosylmethionine|AdoMet|SAM| + beta-Alanine <=> S-Adenosyl-L-homocysteine|S-Adenosylhomocysteine| + (R)-3-Amino-2-methylpropanoate

21606. R27330
   Orthophosphate + 3-Ureidoisobutyrate <=> Carbamoyl phosphate + (R)-3-Amino-2-methylpropanoate

21607. R47502
   2-Methyl-3-oxopropanoate + Pyridoxamine phosphate <=> Pyridoxal phosphate + (R)-3-Amino-2-methylpropanoate

21608. R47630
   (R)-3-Amino-2-methylpropanoate + S-Adenosyl-4-methylthio-2-oxobutanoate <=> S-Adenosyl-L-methionine|S-Adenosylmethionine|AdoMet|SAM| + 2-Methyl-3-oxopropanoate

21609. R23449
   S-Adenosyl-L-methionine|S-Adenosylmethionine|AdoMet|SAM| + Propanoyl-CoA <=> S-Adenosyl-L-homocysteine|S-Adenosylhomocysteine| + H+ + 2-Methylpropanoyl-CoA

21610. R23450
   S-Adenosyl-L-methionine|S-Adenosylmethionine|AdoMet|SAM| + Propanoyl-CoA <=> S-Adenosyl-L-homocysteine|S-Adenosylhomocysteine| + H+ + Butanoyl-CoA

21611. R21508
   NADH|DPNH|Reducednicotinamide adenine dinucleotide| + Oxygen + H+ + Butanoyl-CoA <=> 2 H2O + NAD+|NAD|Nicotinamideadenine dinucleotide|DPN|Diphosphopyridinenucleotide|Nadide| + Crotonoyl-CoA

21612. R15533
   NADH|DPNH|Reducednicotinamide adenine dinucleotide| + Oxygen + H+ + Oligomycin C <=> H2O + NAD+|NAD|Nicotinamideadenine dinucleotide|DPN|Diphosphopyridinenucleotide|Nadide| + Oligomycin A

21613. R15534
   NADH|DPNH|Reducednicotinamide adenine dinucleotide| + Oxygen + H+ + 6-(3,3-Dimethylallyl)chrysin <=> H2O + NAD+|NAD|Nicotinamideadenine dinucleotide|DPN|Diphosphopyridinenucleotide|Nadide| + 6-(3,3-DMA)galangin

21614. R15535
   NADH|DPNH|Reducednicotinamide adenine dinucleotide| + Oxygen + H+ + 8-(3,3-Dimethylallyl)chrysin <=> H2O + NAD+|NAD|Nicotinamideadenine dinucleotide|DPN|Diphosphopyridinenucleotide|Nadide| + Glepidotin A

21615. R15536
   NADH|DPNH|Reducednicotinamide adenine dinucleotide| + Oxygen + H+ + S-Methyl GSH <=> H2O + NAD+|NAD|Nicotinamideadenine dinucleotide|DPN|Diphosphopyridinenucleotide|Nadide| + S-(Hydroxymethyl)glutathione

21616. R15538
   NADH|DPNH|Reducednicotinamide adenine dinucleotide| + Oxygen + H+ + (1R,4R)-Dihydrocarvone <=> H2O + NAD+|NAD|Nicotinamideadenine dinucleotide|DPN|Diphosphopyridinenucleotide|Nadide| + (1S,4R)-1-Hydroxy-2-oxolimonene

21617. R15539
   NADH|DPNH|Reducednicotinamide adenine dinucleotide| + Oxygen + H+ + (4R,7R)-4-Isopropenyl-7-methyl-2-oxo-oxepanone <=> H2O + NAD+|NAD|Nicotinamideadenine dinucleotide|DPN|Diphosphopyridinenucleotide|Nadide| + (4R)-7-Hydroxy-4-isopropenyl-7-methyl-2-oxo-oxepanone

21618. R13394
   NADPH + Oxygen + H+ + (4R,7R)-4-Isopropenyl-7-methyl-2-oxo-oxepanone <=> H2O + NADP+|NADP|Nicotinamideadenine dinucleotide phosphate|beta-Nicotinamideadenine dinucleotide phosphate|TPN|Triphosphopyridinenucleotide| + (4R)-7-Hydroxy-4-isopropenyl-7-methyl-2-oxo-oxepanone

21619. R6623
   NADPH + H+ + Orotate <=> NADP+|NADP|Nicotinamideadenine dinucleotide phosphate|beta-Nicotinamideadenine dinucleotide phosphate|TPN|Triphosphopyridinenucleotide| + (S)-Dihydroorotate

21620. R9593
   Oxygen + (S)-Dihydroorotate <=> Hydrogen peroxide|H2O2|Oxydol| + Orotate

21621. R9510
   Oxygen + Icosenoyl-CoA <=> Hydrogen peroxide|H2O2|Oxydol| + (11Z,14Z)-Icosadienoyl-CoA

21622. R21461
   NADH|DPNH|Reducednicotinamide adenine dinucleotide| + Oxygen + H+ + (11Z,14Z)-Icosadienoyl-CoA <=> 2 H2O + NAD+|NAD|Nicotinamideadenine dinucleotide|DPN|Diphosphopyridinenucleotide|Nadide| + 8,11,14-Eicosatrienoyl-CoA

21623. R9714
   Oxygen + 8,11,14-Eicosatrienoyl-CoA <=> Hydrogen peroxide|H2O2|Oxydol| + Arachidonyl-CoA

21624. R21561
   NADH|DPNH|Reducednicotinamide adenine dinucleotide| + Oxygen + H+ + 8,11,14-Eicosatrienoyl-CoA <=> 2 H2O + NAD+|NAD|Nicotinamideadenine dinucleotide|DPN|Diphosphopyridinenucleotide|Nadide| + Arachidonyl-CoA

21625. R27931
   CoA|CoenzymeA|CoA-SH| + 1-Alkyl-2-arachidonyl-sn-glycero-3-phosphocholine <=> Arachidonyl-CoA + 1-Organyl-2-lyso-sn-glycero-3-phosphocholine

21626. R27932
   CoA|CoenzymeA|CoA-SH| + 1-Alkyl-2-arachidonyl-sn-glycero-3-phosphoethanolamine <=> Arachidonyl-CoA + 1-Alkyl-sn-glycero-3-phosphoethanolamine

21627. R41511
   Ethanolamine + Arachidonyl-CoA <=> CoA|CoenzymeA|CoA-SH| + Anandamide

21628. R27826
   CoA|CoenzymeA|CoA-SH| + 17beta-Hydroxy-7alpha-methylandrost-4-en-3-one propionate <=> Propanoyl-CoA + 17beta-Hydroxy-7alpha-methylandrost-4-en-3-one

21629. R25478
   S-Adenosyl-L-methionine|S-Adenosylmethionine|AdoMet|SAM| + Testosterone <=> S-Adenosyl-L-homocysteine|S-Adenosylhomocysteine| + 17beta-Hydroxy-7alpha-methylandrost-4-en-3-one

21630. R31524
   L-Carnitine + 17beta-Hydroxy-7alpha-methylandrost-4-en-3-one propionate <=> O-Propanoylcarnitine + 17beta-Hydroxy-7alpha-methylandrost-4-en-3-one

21631. R32792
   Testosterone + 17beta-Hydroxy-7alpha-methylandrost-4-en-3-one propionate <=> Testosterone propionate + 17beta-Hydroxy-7alpha-methylandrost-4-en-3-one

21632. R38266
   Orthophosphate + 17beta-Hydroxy-7alpha-methylandrost-4-en-3-one propionate <=> Propanoyl phosphate + 17beta-Hydroxy-7alpha-methylandrost-4-en-3-one

21633. R40358
   AMP + 17beta-Hydroxy-7alpha-methylandrost-4-en-3-one propionate <=> Propionyladenylate + 17beta-Hydroxy-7alpha-methylandrost-4-en-3-one

21634. R126576
   H2O + 17beta-Hydroxy-7alpha-methylandrost-4-en-3-one propionate <=> Propanoate + 17beta-Hydroxy-7alpha-methylandrost-4-en-3-one

21635. R40601
   Acetyl-CoA|Acetylcoenzyme A| + Propanoate <=> CoA|CoenzymeA|CoA-SH| + CO2 + Methyl ethyl ketone

21636. R27830
   CoA|CoenzymeA|CoA-SH| + 21-Hydroxypregn-4-ene-3,20-dione hydrogen succinate <=> Succinyl-CoA + 11-Deoxycorticosterone

21637. R21316
   Oxygen + 2 H+ + Progesterone <=> H2O + 11-Deoxycorticosterone

21638. R21984
   NADH|DPNH|Reducednicotinamide adenine dinucleotide| + H+ + 11-Deoxycorticosterone <=> H2O + NAD+|NAD|Nicotinamideadenine dinucleotide|DPN|Diphosphopyridinenucleotide|Nadide| + Progesterone

21639. R15540
   NADH|DPNH|Reducednicotinamide adenine dinucleotide| + Oxygen + H+ + Phenanthrene <=> H2O + NAD+|NAD|Nicotinamideadenine dinucleotide|DPN|Diphosphopyridinenucleotide|Nadide| + 9-Hydroxyphenanthrene

21640. R15542
   NADH|DPNH|Reducednicotinamide adenine dinucleotide| + Oxygen + H+ + 1-Hydroxy-2-naphthaldehyde <=> H2O + NAD+|NAD|Nicotinamideadenine dinucleotide|DPN|Diphosphopyridinenucleotide|Nadide| + 1-Hydroxy-2-naphthoate

21641. R13397
   NADPH + Oxygen + H+ + 1-Hydroxy-2-naphthaldehyde <=> H2O + NADP+|NADP|Nicotinamideadenine dinucleotide phosphate|beta-Nicotinamideadenine dinucleotide phosphate|TPN|Triphosphopyridinenucleotide| + 1-Hydroxy-2-naphthoate

21642. R14815
   H2O + NADP+|NADP|Nicotinamideadenine dinucleotide phosphate|beta-Nicotinamideadenine dinucleotide phosphate|TPN|Triphosphopyridinenucleotide| + 1,4-Dihydroxy-2-naphthoate <=> NADPH + Oxygen + H+ + 1-Hydroxy-2-naphthoate

21643. R16848
   NADH|DPNH|Reducednicotinamide adenine dinucleotide| + Oxygen + H+ + 1-Hydroxy-2-naphthoate <=> H2O + NAD+|NAD|Nicotinamideadenine dinucleotide|DPN|Diphosphopyridinenucleotide|Nadide| + 1,4-Dihydroxy-2-naphthoate

21644. R21180
   1,4-Dihydroxy-2-naphthoate + 4a-Hydroxytetrahydrobiopterin <=> Oxygen + Tetrahydrobiopterin + 1-Hydroxy-2-naphthoate

21645. R21172
   Apigenin + 4a-Hydroxytetrahydrobiopterin <=> Oxygen + Tetrahydrobiopterin + 7,4'-Dihydroxyflavone

21646. R21174
   Hydroxyindole + 4a-Hydroxytetrahydrobiopterin <=> Oxygen + Tetrahydrobiopterin + Indole

21647. R21177
   2'-Hydroxyisoflavone + 4a-Hydroxytetrahydrobiopterin <=> Oxygen + Tetrahydrobiopterin + Isoflavone

21648. R21178
   Hydroxyanthraquinone + 4a-Hydroxytetrahydrobiopterin <=> Oxygen + Tetrahydrobiopterin + Anthraquinone

21649. R25027
   S-Adenosyl-L-methionine|S-Adenosylmethionine|AdoMet|SAM| + Anthraquinone <=> S-Adenosyl-L-homocysteine|S-Adenosylhomocysteine| + Tectoquinone

21650. R23451
   S-Adenosyl-L-methionine|S-Adenosylmethionine|AdoMet|SAM| + Tetrahydrofolate <=> S-Adenosyl-L-homocysteine|S-Adenosylhomocysteine| + H+ + 5-Methyltetrahydrofolate

21651. R23453
   S-Adenosyl-L-methionine|S-Adenosylmethionine|AdoMet|SAM| + Anthranilate <=> S-Adenosyl-L-homocysteine|S-Adenosylhomocysteine| + H+ + 2-Amino-3-methylbenzoate

21652. R18608
   2 NADPH + Oxygen + H+ + 2-Amino-3-methylbenzoate <=> H2O + 2 NADP+|NADP|Nicotinamideadenine dinucleotide phosphate|beta-Nicotinamideadenine dinucleotide phosphate|TPN|Triphosphopyridinenucleotide| + Ammonia + 3-Methylsalicylate

21653. R23639
   S-Adenosyl-L-methionine|S-Adenosylmethionine|AdoMet|SAM| + Salicylate <=> S-Adenosyl-L-homocysteine|S-Adenosylhomocysteine| + H+ + 3-Methylsalicylate

21654. R25503
   S-Adenosyl-L-methionine|S-Adenosylmethionine|AdoMet|SAM| + Salicylate <=> S-Adenosyl-L-homocysteine|S-Adenosylhomocysteine| + 3-Methylsalicylate

21655. R132726
   1,6-Dihydroxy-5-methylcyclohexa-2,4-dienecarboxylate <=> H2O + 3-Methylsalicylate

21656. R23455
   S-Adenosyl-L-methionine|S-Adenosylmethionine|AdoMet|SAM| + Anthranilate <=> S-Adenosyl-L-homocysteine|S-Adenosylhomocysteine| + H+ + O-Methyl anthranilate

21657. R25387
   S-Adenosyl-L-methionine|S-Adenosylmethionine|AdoMet|SAM| + Anthranilate <=> S-Adenosyl-L-homocysteine|S-Adenosylhomocysteine| + O-Methyl anthranilate

21658. R26240
   5,6,7,8-Tetrahydromethanopterin|H4MPT|Tetrahydromethanopterin| + O-Methyl anthranilate <=> Anthranilate + 5-Methyl-5,6,7,8-tetrahydromethanopterin|5-Methyltetrahydromethanopterin|5-Methyl-H4MPT|

21659. R17799
   2 NADPH + Oxygen + H+ + 2-Hydroxy-6-oxo-(2'-aminophenyl)-hexa-2,4-dienoate <=> H2O + 2 NADP+|NADP|Nicotinamideadenine dinucleotide phosphate|beta-Nicotinamideadenine dinucleotide phosphate|TPN|Triphosphopyridinenucleotide| + Anthranilate + 2-Hydroxy-2,4-pentadienoate

21660. R17854
   2 NADPH + Oxygen + H+ + Inuline <=> H2O + 2 NADP+|NADP|Nicotinamideadenine dinucleotide phosphate|beta-Nicotinamideadenine dinucleotide phosphate|TPN|Triphosphopyridinenucleotide| + Anthranilate + Lycoctonine

21661. R19017
   2 NADPH + Oxygen + H+ + Anthranilate <=> H2O + 2 NADP+|NADP|Nicotinamideadenine dinucleotide phosphate|beta-Nicotinamideadenine dinucleotide phosphate|TPN|Triphosphopyridinenucleotide| + Ammonia + Salicylate

21662. R6624
   NADP+|NADP|Nicotinamideadenine dinucleotide phosphate|beta-Nicotinamideadenine dinucleotide phosphate|TPN|Triphosphopyridinenucleotide| + Long-chain carboxylate <=> NADPH + H+ + 2,3-Ene acid

21663. R9631
   Oxygen + Long-chain carboxylate <=> Hydrogen peroxide|H2O2|Oxydol| + 2,3-Ene acid

21664. R9516
   Oxygen + Aflatoxin B2 <=> Hydrogen peroxide|H2O2|Oxydol| + Aflatoxin B1

21665. R9517
   Oxygen + Aflatoxin G2 <=> Hydrogen peroxide|H2O2|Oxydol| + Aflatoxin G1

21666. R17653
   NADPH + Oxygen + H+ + Aflatoxin B1 <=> H2O + NADP+|NADP|Nicotinamideadenine dinucleotide phosphate|beta-Nicotinamideadenine dinucleotide phosphate|TPN|Triphosphopyridinenucleotide| + Aflatoxin G1

21667. R6631
   NADP+|NADP|Nicotinamideadenine dinucleotide phosphate|beta-Nicotinamideadenine dinucleotide phosphate|TPN|Triphosphopyridinenucleotide| + Rhodopsin <=> NADPH + H+ + Porphyropsin

21668. R9643
   Oxygen + Rhodopsin <=> Hydrogen peroxide|H2O2|Oxydol| + Porphyropsin

21669. R9518
   Oxygen + Bufalin <=> Hydrogen peroxide|H2O2|Oxydol| + Scillarenin

21670. R43355
   UDP-L-rhamnose + Scillarenin <=> UDP + Proscillaridin

21671. R42677
   UDP-glucose + Proscillaridin <=> UDP + Scillaren A

21672. R43073
   ADP-glucose + Proscillaridin <=> ADP + Scillaren A

21673. R43754
   GDP-mannose + Proscillaridin <=> GDP + Scillaren A

21674. R44188
   CDP-glucose + Proscillaridin <=> CDP + Scillaren A

21675. R43904
   CDP + N6-Alkylaminopurine-9-beta-D-glucoside <=> CDP-glucose + N6-Alkylaminopurine

21676. R42540
   UDP-glucose + N6-Alkylaminopurine <=> UDP + N6-Alkylaminopurine-9-beta-D-glucoside

21677. R42722
   ADP + N6-Alkylaminopurine-9-beta-D-glucoside <=> ADP-glucose + N6-Alkylaminopurine

21678. R43415
   GDP + N6-Alkylaminopurine-9-beta-D-glucoside <=> GDP-mannose + N6-Alkylaminopurine

21679. R44323
   dTDP + N6-Alkylaminopurine-9-beta-D-glucoside <=> dTDP-glucose + N6-Alkylaminopurine

21680. R45488
   di-trans,poly-cis-Undecaprenyl diphosphate + N6-Alkylaminopurine-9-beta-D-glucoside <=> N6-Alkylaminopurine + alpha-D-Galactosyl-diphosphoundecaprenol

21681. R45826
   Orthophosphate + N6-Alkylaminopurine-9-beta-D-glucoside <=> D-Glucose 1-phosphate + N6-Alkylaminopurine

21682. R44423
   D-Glucose 1-phosphate + dTDP-glucose <=> dTDP + alpha-Maltose 1-phosphate

21683. R44932
   NDP + alpha-Maltose 1-phosphate <=> D-Glucose 1-phosphate + NDP-hexose

21684. R45554
   D-Glucose 1-phosphate + alpha-D-Galactosyl-diphosphoundecaprenol <=> di-trans,poly-cis-Undecaprenyl diphosphate + alpha-Maltose 1-phosphate

21685. R46011
   Orthophosphate + 1-alpha-D-{(1,4)-alpha-D-Glucosyl}(n-1)-alpha-D-glucopyranoside <=> D-Glucose + alpha-Maltose 1-phosphate

21686. R46091
   Orthophosphate + alpha-Maltose 1-phosphate <=> 2 D-Glucose 1-phosphate

21687. R45829
   Orthophosphate + 4'-O-Demethylrebeccamycin <=> D-Glucose 1-phosphate + Dichloroarcyriaflavin A

21688. R45831
   Orthophosphate + Ansamitocinoside P-3 <=> D-Glucose 1-phosphate + N-Demethylansamitocin P-3

21689. R45859
   Orthophosphate + N-Glycosyl-L-asparagine <=> D-Glucose 1-phosphate + L-Asparagine

21690. R45866
   Orthophosphate + N-D-Glucosylarylamine <=> D-Glucose 1-phosphate + Aniline

21691. R46060
   Orthophosphate + Melezitose <=> Sucrose + D-Glucose 1-phosphate

21692. R46061
   Orthophosphate + Umbelliferose <=> Sucrose + D-Glucose 1-phosphate

21693. R46072
   Orthophosphate + alpha,alpha'-Trehalose 6-phosphate <=> D-Glucose 6-phosphate + D-Glucose 1-phosphate

21694. R46079
   Orthophosphate + 2-(alpha-D-Galactosyl)-sn-glycerol 3-phosphate <=> sn-Glycerol 3-phosphate + D-Glucose 1-phosphate

21695. R46085
   Orthophosphate + Lactulose <=> D-Fructose + D-Glucose 1-phosphate

21696. R46092
   D-Glucose 1-phosphate + Dolichyl beta-D-glucosyl phosphate <=> Dolichyl phosphate + alpha-Maltose 1-phosphate

21697. R46014
   D-Glucose + Dolichyl D-xylosyl phosphate <=> Dolichyl phosphate + Arabino-galactose

21698. R46022
   D-Glucose + Dolichyl beta-D-glucosyl phosphate <=> Dolichyl phosphate + Cellobiose

21699. R46023
   D-Glucose + Dolichyl beta-D-glucosyl phosphate <=> Dolichyl phosphate + Nigerose

21700. R46024
   D-Glucose + Dolichyl beta-D-glucosyl phosphate <=> Dolichyl phosphate + alpha,alpha-Trehalose

21701. R46025
   D-Glucose + Dolichyl beta-D-glucosyl phosphate <=> Dolichyl phosphate + Sophorose

21702. R46062
   Sucrose + Dolichyl beta-D-glucosyl phosphate <=> Dolichyl phosphate + Melezitose

21703. R46063
   Sucrose + Dolichyl beta-D-glucosyl phosphate <=> Dolichyl phosphate + Umbelliferose

21704. R46074
   D-Glucose 6-phosphate + Dolichyl beta-D-glucosyl phosphate <=> Dolichyl phosphate + alpha,alpha'-Trehalose 6-phosphate

21705. R46080
   sn-Glycerol 3-phosphate + Dolichyl beta-D-glucosyl phosphate <=> Dolichyl phosphate + 2-(alpha-D-Galactosyl)-sn-glycerol 3-phosphate

21706. R46086
   D-Fructose + Dolichyl beta-D-glucosyl phosphate <=> Dolichyl phosphate + Lactulose

21707. R46236
   Glycerol + Dolichyl beta-D-glucosyl phosphate <=> Dolichyl phosphate + 2-(beta-D-Glucosyl)-sn-glycerol

21708. R46244
   myo-Inositol + Dolichyl beta-D-glucosyl phosphate <=> Dolichyl phosphate + alpha-D-Galactosyl-(1->3)-1D-myo-inositol

21709. R46250
   myo-Inositol + Dolichyl N-acetyl-alpha-D-glucosaminyl phosphate <=> Dolichyl phosphate + 1-O-[2-(Acetylamino)-2-deoxy-alpha-D-glucopyranosyl]-D-myo-Inositol

21710. R46262
   N-Acetyl-D-glucosamine + Dolichyl beta-D-glucosyl phosphate <=> Dolichyl phosphate + Lacto-N-biose

21711. R46263
   N-Acetyl-D-glucosamine + Dolichyl beta-D-glucosyl phosphate <=> Dolichyl phosphate + N-Acetyllactosamine

21712. R46278
   N-Acetyl-D-glucosamine + Dolichyl N-acetyl-alpha-D-glucosaminyl phosphate <=> Dolichyl phosphate + Chitobiose

21713. R46282
   D-Xylose + Dolichyl D-xylosyl phosphate <=> Dolichyl phosphate + Xylobiose

21714. R46285
   Glycogen + Dolichyl beta-D-glucosyl phosphate <=> Dolichyl phosphate + Amylopectin

21715. R46290
   Cellobiose + Dolichyl beta-D-glucosyl phosphate <=> Dolichyl phosphate + 1-alpha-D-{(1,4)-alpha-D-Glucosyl}(n-1)-alpha-D-glucopyranoside

21716. R46296
   Cholesterol + Dolichyl beta-D-glucosyl phosphate <=> Dolichyl phosphate + Cholesteryl-beta-D-glucoside

21717. R46304
   3-Phospho-D-glycerate + Dolichyl beta-D-glucosyl phosphate <=> Dolichyl phosphate + 2-(alpha-D-Mannosyl)-3-phosphoglycerate

21718. R46309
   D-Glucono-1,5-lactone + Dolichyl beta-D-glucosyl phosphate <=> Dolichyl phosphate + Cellobiono-1,5-lactone

21719. R46314
   Isomaltose + Dolichyl beta-D-glucosyl phosphate <=> Dolichyl phosphate + 6-alpha-Maltosylglucose

21720. R46315
   Isomaltose + Dolichyl beta-D-glucosyl phosphate <=> Dolichyl phosphate + Galactomannan

21721. R46316
   Isomaltose + Dolichyl beta-D-glucosyl phosphate <=> Dolichyl phosphate + Galactogen

21722. R46329
   D-Gluconic acid + Dolichyl beta-D-glucosyl phosphate <=> Dolichyl phosphate + Cellobionate

21723. R46334
   D-Glycerate + Dolichyl beta-D-glucosyl phosphate <=> Dolichyl phosphate + 2(alpha-D-Mannosyl)-D-glycerate

21724. R46352
   Sterol + Dolichyl beta-D-glucosyl phosphate <=> Dolichyl phosphate + Sterol 3-beta-D-glucoside

21725. R46357
   Mannitol + Dolichyl beta-D-glucosyl phosphate <=> Dolichyl phosphate + Lactitol dihydrate

21726. R10395
   Hydrogen peroxide|H2O2|Oxydol| + Lactitol dihydrate <=> 2 H2O + Turanose

21727. R42497
   UDP-glucose + Sorbose <=> UDP + Turanose

21728. R42771
   ADP-glucose + Sorbose <=> ADP + Turanose

21729. R43483
   GDP-mannose + Sorbose <=> GDP + Turanose

21730. R43963
   CDP-glucose + Sorbose <=> CDP + Turanose

21731. R43906
   CDP + Magnoloside B <=> CDP-glucose + Magnoloside A

21732. R42341
   UDP-glucose + Magnoloside A <=> UDP + Magnoloside B

21733. R42342
   UDP-glucose + Magnoloside B <=> UDP + Magnoloside C

21734. R42753
   ADP-glucose + Magnoloside B <=> ADP + Magnoloside C

21735. R43456
   GDP-mannose + Magnoloside B <=> GDP + Magnoloside C

21736. R43940
   CDP-glucose + Magnoloside B <=> CDP + Magnoloside C

21737. R43907
   CDP + Glucofrangulin A <=> CDP-glucose + Frangulin A

21738. R43908
   CDP-glucose + Cymarin <=> CDP + k-Strophanthin-beta

21739. R43909
   CDP + p-Coumaroyl-D-glucose <=> CDP-glucose + 4-Coumarate

21740. R43910
   CDP + Arctiin <=> CDP-glucose + Arctigenin

21741. R43912
   CDP + Plantaginin <=> CDP-glucose + Scutellarein

21742. R43913
   CDP-glucose + Asparagoside A <=> CDP + Timosaponin A-III

21743. R43914
   CDP + Gastrodin <=> CDP-glucose + p-Hydroxybenzyl alcohol

21744. R42332
   UDP-glucose + p-Hydroxybenzyl alcohol <=> UDP + Gastrodin

21745. R42729
   ADP + Gastrodin <=> ADP-glucose + p-Hydroxybenzyl alcohol

21746. R43428
   GDP-mannose + p-Hydroxybenzyl alcohol <=> GDP + Gastrodin

21747. R44336
   dTDP + Gastrodin <=> dTDP-glucose + p-Hydroxybenzyl alcohol

21748. R45499
   di-trans,poly-cis-Undecaprenyl diphosphate + Gastrodin <=> alpha-D-Galactosyl-diphosphoundecaprenol + p-Hydroxybenzyl alcohol

21749. R128548
   H2O + Gastrodin <=> D-Glucose + p-Hydroxybenzyl alcohol

21750. R131548
   (S)-4-Hydroxymandelate <=> CO2 + p-Hydroxybenzyl alcohol

21751. R18706
   2 NADPH + Oxygen + H+ + cyclo-Dopa 5-O-glucoside <=> H2O + 2 NADP+|NADP|Nicotinamideadenine dinucleotide phosphate|beta-Nicotinamideadenine dinucleotide phosphate|TPN|Triphosphopyridinenucleotide| + D-Glucose + 2-Carboxy-2,3-dihydro-5,6-dihydroxyindole

21752. R18712
   2 NADPH + Oxygen + H+ + 6-Hydroxyluteolin 7-glucoside <=> H2O + 2 NADP+|NADP|Nicotinamideadenine dinucleotide phosphate|beta-Nicotinamideadenine dinucleotide phosphate|TPN|Triphosphopyridinenucleotide| + D-Glucose + 6-Hydroxyluteolin

21753. R18768
   2 NADPH + Oxygen + H+ + L-Ascorbic acid-2-glucoside <=> H2O + 2 NADP+|NADP|Nicotinamideadenine dinucleotide phosphate|beta-Nicotinamideadenine dinucleotide phosphate|TPN|Triphosphopyridinenucleotide| + D-Glucose + Ascorbate

21754. R18851
   2 NADPH + Oxygen + H+ + Quercetin 3-O-rhamnoside 7-O-glucoside <=> H2O + 2 NADP+|NADP|Nicotinamideadenine dinucleotide phosphate|beta-Nicotinamideadenine dinucleotide phosphate|TPN|Triphosphopyridinenucleotide| + D-Glucose + Quercitrin

21755. R14437
   NADPH + Oxygen + H+ + Quercitrin <=> H2O + NADP+|NADP|Nicotinamideadenine dinucleotide phosphate|beta-Nicotinamideadenine dinucleotide phosphate|TPN|Triphosphopyridinenucleotide| + Myricitrin

21756. R6640
   NADPH + H+ + (+)-Piperitone <=> NADP+|NADP|Nicotinamideadenine dinucleotide phosphate|beta-Nicotinamideadenine dinucleotide phosphate|TPN|Triphosphopyridinenucleotide| + (-)-Menthone

21757. R6643
   NADPH + Ascorbate + H+ <=> NADP+|NADP|Nicotinamideadenine dinucleotide phosphate|beta-Nicotinamideadenine dinucleotide phosphate|TPN|Triphosphopyridinenucleotide| + L-Gulono-1,4-lactone

21758. R6644
   NADPH + H+ + 11alpha-Hydroxyandrosta-1,4-diene-3,17-dione <=> NADP+|NADP|Nicotinamideadenine dinucleotide phosphate|beta-Nicotinamideadenine dinucleotide phosphate|TPN|Triphosphopyridinenucleotide| + 11beta-Hydroxyandrost-4-ene-3,17-dione

21759. R9759
   Oxygen + 11beta-Hydroxyandrost-4-ene-3,17-dione <=> Hydrogen peroxide|H2O2|Oxydol| + 11alpha-Hydroxyandrosta-1,4-diene-3,17-dione

21760. R13926
   NADPH + Oxygen + H+ + Androsta-1,4-diene-3,17-dione <=> H2O + NADP+|NADP|Nicotinamideadenine dinucleotide phosphate|beta-Nicotinamideadenine dinucleotide phosphate|TPN|Triphosphopyridinenucleotide| + 11alpha-Hydroxyandrosta-1,4-diene-3,17-dione

21761. R16158
   NADH|DPNH|Reducednicotinamide adenine dinucleotide| + Oxygen + H+ + Androsta-1,4-diene-3,17-dione <=> H2O + NAD+|NAD|Nicotinamideadenine dinucleotide|DPN|Diphosphopyridinenucleotide|Nadide| + 11alpha-Hydroxyandrosta-1,4-diene-3,17-dione

21762. R17582
   NADPH + Oxygen + H+ + 11alpha-Hydroxyandrosta-1,4-diene-3,17-dione <=> H2O + NADP+|NADP|Nicotinamideadenine dinucleotide phosphate|beta-Nicotinamideadenine dinucleotide phosphate|TPN|Triphosphopyridinenucleotide| + 11beta,13-Dihydroxy-3-oxo-13,17-secoandrosta-1,4-dien-17-oic acid, delta-lactone